TYR-DEG-4HPAC in an organism or community that the file does not name
Subsystem of BL7 (wtscott31/megasphaera-mjr8396c-gem), a genome-scale metabolic model of an organism or community that the file does not name. It holds 19 reactions and 4 genes.

- H2O + O2 + Tryptamine -> NH3 + H2O2 + Indoleacetaldehyde in the cytosol. Tryptamine:oxygen oxidoreductase(deaminating)(flavin-containing) (EC 1.4.3.4), encoded by APHX01000020_1_5 or APHX01000056_1_23. KEGG R02173; MetaNetX MNXR104952.
- H2O + O2 + Tyramine -> NH3 + H2O2 + 4-Hydroxyphenylacetaldehyde in the cytosol. Tyramine:oxygen oxidoreductase(deaminating)(flavin-containing) (EC 1.4.3.4), encoded by APHX01000020_1_5 or APHX01000056_1_23. KEGG R02382; MetaNetX MNXR104996.
- H2O + NAD + 4-Hydroxyphenylacetaldehyde <-> 2 H+ + NADH + 4-Hydroxyphenylacetate in the cytosol. 4-Hydroxyphenylacetaldehyde:NAD+ oxidoreductase (EC 1.2.1.29), encoded by APHX01000023_1_130 or APHX01000023_1_75. MetaNetX MNXR95004.
- H2O + O2 + Aminoacetone -> NH3 + 2-Oxopropanal + H2O2 in the cytosol. Aminoacetone:oxygen oxidoreductase(deaminating)(flavin-containing) (EC 1.4.3.4), encoded by APHX01000020_1_5 or APHX01000056_1_23. KEGG R02529; MetaNetX MNXR95149.
- H2O + O2 + Arterenol -> NH3 + H2O2 + 3,4-Dihydroxymandelaldehyde in the cytosol. 4-[(1R)-2-Amino-1-hydroxyethyl]-1,2-benzenediol:oxygen oxidoreductase(deaminating)(flavin-containing) (EC 1.4.3.4), encoded by APHX01000020_1_5 or APHX01000056_1_23. KEGG R02532; MetaNetX MNXR94988.
- H2O + O2 + Phenethylamine -> NH3 + H2O2 + alpha-Tolualdehyde in the cytosol. Phenethylamine:oxygen oxidoreductase (deaminating) (EC 1.4.3.4), encoded by APHX01000020_1_5 or APHX01000056_1_23. KEGG R02613; MetaNetX MNXR102461.
- H2O + O2 + Serotonin -> NH3 + H2O2 + 5-Hydroxyindoleacetaldehyde in the cytosol. 5-Hydroxytryptamine:oxygen oxidoreductase(deaminating)(flavin-containing) (EC 1.4.3.4), encoded by APHX01000020_1_5 or APHX01000056_1_23. KEGG R02908; MetaNetX MNXR95082.
- H2O + O2 + L-Adrenaline -> H2O2 + 3,4-Dihydroxymandelaldehyde + Methanamine in the cytosol. 4-[(1R)-1-Hydroxy-2-(methylamino)ethyl]-1,2-benzenediol:oxygen oxidoreductase(deaminating)(flavin-containing) (EC 1.4.3.4), encoded by APHX01000020_1_5 or APHX01000056_1_23. KEGG R02919; MetaNetX MNXR107825.
- H2O + O2 + N-Acetylputrescine -> NH3 + H2O2 + N4-Acetylaminobutanal in the cytosol. N-Acetylputrescine:oxygen oxidoreductase(deaminating)(flavin-containing) (EC 1.4.3.4), encoded by APHX01000020_1_5 or APHX01000056_1_23. KEGG R04025; MetaNetX MNXR95900.
- H2O + O2 + Dopamine -> NH3 + H2O2 + Protocatechuatealdehyde in the cytosol. 4-(2-Aminoethyl)-1,2-benzenediol:oxygen oxidoreductase(deaminating)(flavin-containing) (EC 1.4.3.4), encoded by APHX01000020_1_5 or APHX01000056_1_23. KEGG R04300; MetaNetX MNXR94989.
- H2O + O2 + 3-Methylhistamine -> NH3 + H2O2 + Methylimidazoleacetaldehyde in the cytosol. N-Methylhistamine:oxygen oxidoreductase (deaminating) (copper-containing) (EC 1.4.3.4), encoded by APHX01000020_1_5 or APHX01000056_1_23. KEGG R04674; MetaNetX MNXR109037.
- H2O + O2 + 3-Methoxytyramine -> NH3 + H2O2 + 3-Methoxy-4-hydroxyphenylacetaldehyde in the cytosol. 3-Methoxytyramine:oxygen oxidoreductase (deaminating) (copper-containing) (EC 1.4.3.4), encoded by APHX01000020_1_5 or APHX01000056_1_23. KEGG R04890; MetaNetX MNXR94931.
- H2O + O2 + L-Normetanephrine -> NH3 + H2O2 + 3-Methoxy-4-hydroxyphenylglycolaldehyde in the cytosol. L-Normetanephrine:oxygen oxidoreductase (deaminating) (copper-containing) (EC 1.4.3.4), encoded by APHX01000020_1_5 or APHX01000056_1_23. KEGG R04893; MetaNetX MNXR109198.
- H2O + O2 + L-Metanephrine -> H2O2 + Methanamine + 3-Methoxy-4-hydroxyphenylglycolaldehyde in the cytosol. L-Metanephrine:oxygen oxidoreductase (deaminating) (flavin-containing) (EC 1.4.3.4), encoded by APHX01000020_1_5 or APHX01000056_1_23. KEGG R04894; MetaNetX MNXR109199.
- O2 + 3-Hydroxykynurenamine -> NH3 + H2O2 + Quinoline-4,8-diol in the cytosol. 3-Hydroxykynurenamine:oxygen oxidoreductase(deaminating)(flavin-containing) (EC 1.4.3.4), encoded by APHX01000020_1_5 or APHX01000056_1_23. KEGG R04907; MetaNetX MNXR94907.
- O2 + 5-Hydroxykynurenamine -> NH3 + H2O2 + Quinoline-4,6-diol in the cytosol. 5-Hydroxykynurenamine:oxygen oxidoreductase(deaminating)(flavin-containing) (EC 1.4.3.4), encoded by APHX01000020_1_5 or APHX01000056_1_23.
- H2O + O2 + Didemethylcitalopram -> NH3 + H2O2 + Citalopram aldehyde in the cytosol. didemethylcitalopram:oxygen oxidoreductase(deaminating)(flavin-containing) (EC 1.4.3.4), encoded by APHX01000020_1_5 or APHX01000056_1_23. KEGG R08348; MetaNetX MNXR97217.
- H2O + O2 + Citalopram -> H2O2 + Citalopram aldehyde + (CH3)2NH in the cytosol. Citalopram:oxygen oxidoreductase(deaminating)(flavin-containing) (EC 1.4.3.4), encoded by APHX01000020_1_5 or APHX01000056_1_23. KEGG R08346; MetaNetX MNXR111897.
- H2O + O2 + Demethylcitalopram -> H2O2 + Methanamine + Citalopram aldehyde in the cytosol. Demethylcitalopram:oxygen oxidoreductase(deaminating)(flavin-containing) (EC 1.4.3.4), encoded by APHX01000020_1_5 or APHX01000056_1_23. KEGG R08347; MetaNetX MNXR111898.

Genes: APHX01000020_1_5, APHX01000056_1_23, APHX01000023_1_130, APHX01000023_1_75